Tryptophan metabolism in Succinatimonas hippei (metagenomic species pangenome msp_1276)
Subsystem of Gut microbiome atlas model msp_1276, a genome-scale metabolic model of Succinatimonas hippei (metagenomic species pangenome msp_1276). It holds 4 reactions.
The model file names no subsystems; reactions are grouped by the subsystem or pathway that their identifiers have in BiGG, VMH, KEGG or MetaCyc, so a group may be only a fragment of its pathway.

1. Indole-3-acetaldehyde:NAD+ oxidoreductase, EC 1.2.1.3
   H2O + NAD + Indoleacetaldehyde => NADH + 2 H+ + Indoleacetate  (cytosol)

2. Indole-3-acetamide amidohydrolase, EC 3.5.1.4
   H2O + Indole-3-acetamide => NH3 + Indoleacetate  (cytosol)

3. 2-Amino-3-carboxymuconate semialdehyde carboxy-lyase, EC 4.1.1.45
   2 H+ + 2-Amino-3-carboxymuconate semialdehyde <=> CO2 + 2-Aminomuconate semialdehyde  (cytosol)

4. 5-Hydroxyindoleacetaldehyde:NAD+ oxidoreductase, EC 1.2.1.3
   H2O + NAD + 5-Hydroxyindoleacetaldehyde => NADH + 2 H+ + 5-Hydroxyindoleacetate  (cytosol)